One subsystem of modelJoint_HS_ALL_c400 (opencobra/cobratoolbox), a genome-scale metabolic model of Bacteroides thetaiotaomicron VPI-5482: 108 reactions and 53 genes.

reaction | equation | compartment | EC | gene rule | PMID
FT | HSipdp + HSfrdp → HSppi + HSttc_ggdp | cytosol | - | - | -
GGT_L | 17.6 HSipdp + HSttc_ggdp → HSh + 17.6 HSppi + 0.1 HSdedoldp_L | cytosol | - | - | -
DEDOLP1_L | HSh2o + 0.1 HSdedoldp_L → HSh + HSpi + 0.1 HSdedolp_L | cytosol | - | - | -
DEDOLP2_L | HSh2o + 0.1 HSdedolp_L → HSpi + 0.1 HSdedol_L | cytosol | - | - | -
DEDOLR_L | HSh + HSnadph + 0.1 HSdedol_L → HSnadp + 0.1 HSdolichol_L | cytosol | - | - | -
DOLICHOL_Lter | 0.1 HSdolichol_L [endoplasmic reticulum] ⇌ 0.1 HSdolichol_L [cytosol] | several | - | - | -
DOLK_L | HSctp + 0.1 HSdolichol_L → HSh + HScdp + 0.1 HSdolp_L | cytosol | - | - | -
DOLPMT_L | HSgdpmann + 0.1 HSdolp_L → HSgdp + 0.1 HSdolmanp_L | cytosol | - | (54344.2 and 8818.1 and 8813.1) or (8818.2 and 54344.1 and 8813.1) or (8818.1 and 54344.1 and 8813.1) or (54344.2 and 8818.2 and 8813.1) | -
DOLMANP_Lter | 0.1 HSdolmanp_L [cytosol] → 0.1 HSdolmanp_L [endoplasmic reticulum] | several | - | - | -
DOLPMT1_Ler | 0.1 HSdolmanp_L + 0.1 HSm4mpdol_L → HSh + 0.1 HSdolp_L + 0.1 HSm5mpdol_L | endoplasmic reticulum | - | (10195.4) or (10195.1) or (10195.3) or (10195.2) | -
DOLPH_Ler | HSh2o + 0.1 HSdolp_L → HSpi + 0.1 HSdolichol_L | endoplasmic reticulum | - | - | -
DOLP_Lter | 0.1 HSdolp_L [endoplasmic reticulum] → 0.1 HSdolp_L [cytosol] | several | - | - | -
GLCNACPT_L | 0.1 HSdolp_L + HSuacgam → 0.1 HSnaglc2p_L + HSump | cytosol | - | (1798.1) or (1798.2) | -
GLCNACT_L | HSuacgam + 0.1 HSnaglc2p_L → HSh + HSudp + 0.1 HSchito2pdol_L | cytosol | - | - | -
BDMT_L | 0.1 HSchito2pdol_L + HSgdpmann → HSh + HSgdp + 0.1 HSmpdol_L | cytosol | - | 56052.1 | -
DEDOLR_U | HSh + HSnadph + 0.1 HSdedol_U → HSnadp + 0.1 HSdolichol_U | cytosol | - | - | -
DOLICHOL_Uter | 0.1 HSdolichol_U [endoplasmic reticulum] ⇌ 0.1 HSdolichol_U [cytosol] | several | - | - | -
DOLK_U | HSctp + 0.1 HSdolichol_U → HSh + HScdp + 0.1 HSdolp_U | cytosol | - | - | -
DOLPMT_U | HSgdpmann + 0.1 HSdolp_U → HSgdp + 0.1 HSdolmanp_U | cytosol | - | (54344.2 and 8818.1 and 8813.1) or (8818.2 and 54344.1 and 8813.1) or (8818.1 and 54344.1 and 8813.1) or (54344.2 and 8818.2 and 8813.1) | -
DOLMANP_Uter | 0.1 HSdolmanp_U [cytosol] → 0.1 HSdolmanp_U [endoplasmic reticulum] | several | - | - | -
DOLPMT1_Uer | 0.1 HSdolmanp_U + 0.1 HSm4mpdol_U → HSh + 0.1 HSdolp_U + 0.1 HSm5mpdol_U | endoplasmic reticulum | - | (10195.4) or (10195.1) or (10195.3) or (10195.2) | -
DOLPH_Uer | HSh2o + 0.1 HSdolp_U → HSpi + 0.1 HSdolichol_U | endoplasmic reticulum | - | - | -
DOLP_Uter | 0.1 HSdolp_U [endoplasmic reticulum] → 0.1 HSdolp_U [cytosol] | several | - | - | -
GLCNACPT_U | 0.1 HSdolp_U + HSuacgam → HSump + 0.1 HSnaglc2p_U | cytosol | - | (1798.1) or (1798.2) | -
GLCNACT_U | HSuacgam + 0.1 HSnaglc2p_U → HSh + HSudp + 0.1 HSchito2pdol_U | cytosol | - | - | -
BDMT_U | HSgdpmann + 0.1 HSchito2pdol_U → HSh + HSgdp + 0.1 HSmpdol_U | cytosol | - | 56052.1 | -
G13MT_U | HSgdpmann + 0.1 HSmpdol_U → HSh + HSgdp + 0.1 HSm1mpdol_U | cytosol | - | (85365.1) or (85365.2) | -
G16MT_U | HSgdpmann + 0.1 HSm1mpdol_U → HSh + HSgdp + 0.1 HSm2mpdol_U | cytosol | - | - | -
G12MT1_U | HSgdpmann + 0.1 HSm2mpdol_U → HSh + HSgdp + 0.1 HSm3mpdol_U | cytosol | - | - | -
G12MT2_U | HSgdpmann + 0.1 HSm3mpdol_U → HSh + HSgdp + 0.1 HSm4mpdol_U | cytosol | - | - | -
M4MPDOL_Uter | HSm4mpdol_U [cytosol] → HSm4mpdol_U [endoplasmic reticulum] | several | - | - | -
UDPDOLPT_U | 0.1 HSdolp_U + HSudpg → HSudp + 0.1 HSdolglcp_U | cytosol | - | 29880.1 | -
DOLGLCP_Uter | 0.1 HSdolglcp_U [cytosol] → 0.1 HSdolglcp_U [endoplasmic reticulum] | several | - | - | -
DOLGPP_Uer | HSh2o + 0.1 HSdolglcp_U → HSh + 0.1 HSdolp_U + HSglc-D | endoplasmic reticulum | - | - | -
DOLPGT1_Uer | 0.1 HSdolglcp_U + 0.1 HSm8mpdol_U → HSh + 0.1 HSdolp_U + 0.1 HSg1m8mpdol_U | endoplasmic reticulum | - | 29929.1 | -
DOLPGT2_Uer | 0.1 HSdolglcp_U + 0.1 HSg1m8mpdol_U → HSh + 0.1 HSdolp_U + 0.1 HSg2m8mpdol_U | endoplasmic reticulum | - | (79053.1) or (79053.3) or (79053.2) | -
DOLPGT3_Uer | 0.1 HSdolglcp_U + 0.1 HSg2m8mpdol_U → HSh + 0.1 HSdolp_U + 0.1 HSg3m8mpdol_U | endoplasmic reticulum | - | 84920.1 | -
DOLASNT_Uer | HSAsn_X_Ser_Thr + 0.1 HSg3m8mpdol_U → HSh + HSg3m8masn + 0.1 HSdoldp_U | endoplasmic reticulum | - | 6185.1 and 1650.1 and 6184.1 and 1603.1 | -
DOLDPP_Uer | HSh2o + 0.1 HSdoldp_U → HSh + 0.1 HSdolp_U + HSpi | endoplasmic reticulum | - | 57171.1 | -
G3M8MASNterg | HSg3m8masn [endoplasmic reticulum] → HSg3m8masn [Golgi apparatus] | several | - | - | -
ENMAN3g | HSh2o + HSg3m8masn → HSm7masnA + HSglc3man | Golgi apparatus | - | - | -
MM7Ag | HSh2o + HSm7masnA → HSman + HSm6masnA | Golgi apparatus | - | 57134.1 | -
MM6ag | HSh2o + HSm6masnA → HSman + HSm5masnC | Golgi apparatus | - | 57134.1 | -
MM5ag | HSh2o + HSm5masnC → HSman + HSm4masn | Golgi apparatus | - | (4121.1) or (57134.1) or (10905.1) | -
M13N2Tg | HSuacgam + HSm4masn → HSh + HSudp + HSnm4masn | Golgi apparatus | - | 4245.1 | -
M1316Mg | 2 HSh2o + HSnm4masn → 2 HSman + HSnm2masn | Golgi apparatus | - | (4124.1) or (4122.1) | -
M16NTg | HSuacgam + HSnm2masn → HSh + HSudp + HSn2m2masn | Golgi apparatus | - | 4247.1 | -
F6Tg | HSgdpfuc + HSn2m2masn → HSh + HSfn2m2masn + HSgdp | Golgi apparatus | - | (2530.4) or (2530.1) or (2530.3) or (2530.2) or (2530.5) | -
G14Tg | 2 HSudpgal + HSfn2m2masn → 2 HSh + 2 HSudp + HSl2fn2m2masn | Golgi apparatus | - | (9334.1) or (2683.1) or (8704.1) or (8703.1) or (8704.2) | -
S26Tg | 2 HScmpacna + HSl2fn2m2masn → 2 HSh + 2 HScmp + HSs2l2fn2m2masn | Golgi apparatus | - | (6480.1) or (6480.3) or (6480.2) | -
M13N4Tg | HSuacgam + HSn2m2masn → HSh + HSudp + HSn3m2masn | Golgi apparatus | - | (11320.1) or (11282.2) or (11282.1) | -
M16N6Tg | HSuacgam + HSn3m2masn → HSh + HSudp + HSn4m2masn | Golgi apparatus | - | 4249.1 | -
M16N4Tg | HSuacgam + HSn4m2masn → HSh + HSudp + HSn5m2masn | Golgi apparatus | - | - | -
M14NTg | HSuacgam + HSn2m2masn → HSh + HSudp + HSn2m2nmasn | Golgi apparatus | - | 4248.1 | -
MM7Cag | HSh2o + HSm7masnA → HSm6masnC + HSman | Golgi apparatus | - | (4121.1) or (57134.1) or (10905.1) | -
MM6bg | HSh2o + HSm6masnC → HSman + HSm5masnC | Golgi apparatus | - | (4121.1) or (57134.1) or (10905.1) | -
MG1er | HSh2o + HSg3m8masn → HSglc-D + HSg2m8masn | endoplasmic reticulum | - | 7841.1 | -
G2M8MASNterg | HSg2m8masn [endoplasmic reticulum] → HSg2m8masn [Golgi apparatus] | several | - | - | -
ENMAN2g | HSh2o + HSg2m8masn → HSm7masnA + HSglc2man | Golgi apparatus | - | - | -
MG2er | HSh2o + HSg2m8masn → HSglc-D + HSg1m8masn | endoplasmic reticulum | - | - | -
G1M8MASNterg | HSg1m8masn [endoplasmic reticulum] → HSg1m8masn [Golgi apparatus] | several | - | - | -
ENMAN1g | HSh2o + HSg1m8masn → HSm7masnA + HSglc1man | Golgi apparatus | - | - | -
MAN1_7Ber | HSh2o + HSg1m8masn → HSg1m7masnB + HSman | endoplasmic reticulum | - | 11253.1 | -
G1M7MASNBterg | HSg1m7masnB [endoplasmic reticulum] → HSg1m7masnB [Golgi apparatus] | several | - | - | -
ENMAN5g | HSh2o + HSg1m7masnB → HSglc1man + HSm6masnB2 | Golgi apparatus | - | - | -
MM6B1bg | HSh2o + HSm6masnB2 → HSm5masnB1 + HSman | Golgi apparatus | - | (10905.1) or (57134.1) or (4121.1) | -
MM5bg | HSh2o + HSm5masnB1 → HSman + HSm4masn | Golgi apparatus | - | (4121.1) or (57134.1) or (10905.1) | -
MM6B2g | HSh2o + HSm6masnB2 → HSman + HSm5masnB2 | Golgi apparatus | - | (4121.1) or (57134.1) or (10905.1) | -
MM5cg | HSh2o + HSm5masnB2 → HSman + HSm4masn | Golgi apparatus | - | (4121.1) or (57134.1) or (10905.1) | -
MAN2_6B1er | HSh2o + HSg1m7masnB → HSg1m6masnB1 + HSman | endoplasmic reticulum | - | - | -
G1M6MASNB1terg | HSg1m6masnB1 [endoplasmic reticulum] → HSg1m6masnB1 [Golgi apparatus] | several | - | - | -
ENMAN6g | HSh2o + HSg1m6masnB1 → HSglc1man + HSm5masnB1 | Golgi apparatus | - | - | -
MAN2_7Cer | HSh2o + HSg1m8masn → HSg1m7masnC + HSman | endoplasmic reticulum | - | - | -
G1M7MASNCterg | HSg1m7masnC [endoplasmic reticulum] → HSg1m7masnC [Golgi apparatus] | several | - | - | -
ENMAN4g | HSh2o + HSg1m7masnC → HSglc1man + HSm6masnC | Golgi apparatus | - | - | -
MAN1_6B1er | HSh2o + HSg1m7masnC → HSg1m6masnB1 + HSman | endoplasmic reticulum | - | 11253.1 | -
MG3er | HSh2o + HSg1m8masn → HSglc-D + HSm8masn | endoplasmic reticulum | - | - | -
M8MASNterg | HSm8masn [endoplasmic reticulum] → HSm8masn [Golgi apparatus] | several | - | - | -
MM8Ag | HSh2o + HSm8masn → HSm7masnA + HSman | Golgi apparatus | - | (4121.1) or (57134.1) or (10905.1) | -
MM8Cg | HSh2o + HSm8masn → HSman + HSm7masnC | Golgi apparatus | - | (57134.1) or (10905.1) or (4121.1) | -
MM7Cbg | HSh2o + HSm7masnC → HSm6masnC + HSman | Golgi apparatus | - | (57134.1) or (10905.1) or (4121.1) | -
MM8Ber | HSh2o + HSm8masn → HSm7masnB + HSman | endoplasmic reticulum | - | 11253.1 | -
M7MASNBterg | HSm7masnB [endoplasmic reticulum] → HSm7masnB [Golgi apparatus] | several | - | - | -
MM7B1g | HSh2o + HSm7masnB → HSman + HSm6masnB1 | Golgi apparatus | - | (57134.1) or (10905.1) or (4121.1) | -
MM6B1ag | HSh2o + HSm6masnB1 → HSm5masnB1 + HSman | Golgi apparatus | - | (57134.1) or (10905.1) or (4121.1) | -
MM7B2g | HSh2o + HSm7masnB → HSm6masnB2 + HSman | Golgi apparatus | - | (4121.1) or (57134.1) or (10905.1) | -
DOLPMT2_Uer | 0.1 HSdolmanp_U + 0.1 HSm5mpdol_U → HSh + 0.1 HSdolp_U + 0.1 HSm6mpdol_U | endoplasmic reticulum | - | - | -
DOLPMT3_Uer | 0.1 HSdolmanp_U + 0.1 HSm6mpdol_U → HSh + 0.1 HSdolp_U + 0.1 HSm7mpdol_U | endoplasmic reticulum | - | 79087.1 | -
DOLPMT4_Uer | 0.1 HSdolmanp_U + 0.1 HSm7mpdol_U → HSh + 0.1 HSdolp_U + 0.1 HSm8mpdol_U | endoplasmic reticulum | - | - | -
G13MT_L | HSgdpmann + 0.1 HSmpdol_L → HSh + HSgdp + 0.1 HSm1mpdol_L | cytosol | - | (85365.1) or (85365.2) | -
G16MT_L | HSgdpmann + 0.1 HSm1mpdol_L → HSh + HSgdp + 0.1 HSm2mpdol_L | cytosol | - | - | -
G12MT1_L | HSgdpmann + 0.1 HSm2mpdol_L → HSh + HSgdp + 0.1 HSm3mpdol_L | cytosol | - | - | -
G12MT2_L | HSgdpmann + 0.1 HSm3mpdol_L → HSh + HSgdp + 0.1 HSm4mpdol_L | cytosol | - | - | -
M4MPDOL_Lter | HSm4mpdol_L [cytosol] → HSm4mpdol_L [endoplasmic reticulum] | several | - | - | -
UDPDOLPT_L | 0.1 HSdolp_L + HSudpg → HSudp + 0.1 HSdolglcp_L | cytosol | - | 29880.1 | -
DOLGLCP_Lter | 0.1 HSdolglcp_L [cytosol] → 0.1 HSdolglcp_L [endoplasmic reticulum] | several | - | - | -
DOLGPP_Ler | HSh2o + 0.1 HSdolglcp_L → HSh + 0.1 HSdolp_L + HSglc-D | endoplasmic reticulum | - | - | -
DOLPGT1_Ler | 0.1 HSdolglcp_L + 0.1 HSm8mpdol_L → HSh + 0.1 HSdolp_L + 0.1 HSg1m8mpdol_L | endoplasmic reticulum | - | 29929.1 | -
DOLPGT2_Ler | 0.1 HSdolglcp_L + 0.1 HSg1m8mpdol_L → HSh + 0.1 HSdolp_L + 0.1 HSg2m8mpdol_L | endoplasmic reticulum | - | (79053.1) or (79053.3) or (79053.2) | -
DOLPGT3_Ler | 0.1 HSdolglcp_L + 0.1 HSg2m8mpdol_L → HSh + 0.1 HSdolp_L + 0.1 HSg3m8mpdol_L | endoplasmic reticulum | - | 84920.1 | -
DOLASNT_Ler | HSAsn_X_Ser_Thr + 0.1 HSg3m8mpdol_L → HSh + 0.1 HSdoldp_L + HSg3m8masn | endoplasmic reticulum | - | 6185.1 and 1650.1 and 6184.1 and 1603.1 | -
DOLDPP_Ler | HSh2o + 0.1 HSdoldp_L → HSh + 0.1 HSdolp_L + HSpi | endoplasmic reticulum | - | 57171.1 | -
DOLPMT2_Ler | 0.1 HSdolmanp_L + 0.1 HSm5mpdol_L → HSh + 0.1 HSdolp_L + 0.1 HSm6mpdol_L | endoplasmic reticulum | - | - | -
DOLPMT3_Ler | 0.1 HSdolmanp_L + 0.1 HSm6mpdol_L → HSh + 0.1 HSdolp_L + 0.1 HSm7mpdol_L | endoplasmic reticulum | - | 79087.1 | -
DOLPMT4_Ler | 0.1 HSdolmanp_L + 0.1 HSm7mpdol_L → HSh + 0.1 HSdolp_L + 0.1 HSm8mpdol_L | endoplasmic reticulum | - | - | -
GGT_U | 16.5 HSipdp + HSttc_ggdp → 16.5 HSppi + 0.1 HSdedoldp_U | cytosol | - | - | -
DEDOLP1_U | HSh2o + 0.1 HSdedoldp_U → HSh + HSpi + 0.1 HSdedolp_U | cytosol | - | - | -
DEDOLP2_U | HSh2o + 0.1 HSdedolp_U → HSpi + 0.1 HSdedol_U | cytosol | - | - | -

Subsystem: N-Glycan Biosynthesis